# Cardiolipin Biosynthesis CL(18:4(6Z,9Z,12Z,15Z)/20:5(5Z,8Z,11Z,14Z,17Z)/20:3(11Z,14Z,17Z)/20:2(11Z,14Z)) (SMP0660936)

Organism: Rattus norvegicus
Category: Metabolite Pathway / Metabolic

## Description
Cardiolipin (CL) is an important component of the inner mitochondrial membrane where it constitutes about 20% of the total lipid composition. It is essential for the optimal function of numerous enzymes that are involved in mitochondrial energy metabolism (Wikipedia). Cardiolipin biosynthesis occurs mainly in the mitochondria, but there also exists an alternative synthesis route for CDP-diacylglycerol that takes place in the endoplasmic reticulum. This second route may supplement this pathway. All membrane-localized enzymes are coloured dark green in the image. First, dihydroxyacetone phosphate (or glycerone phosphate) from glycolysis is used by the cytosolic enzyme glycerol-3-phosphate dehydrogenase [NAD(+)] to synthesize sn-glycerol 3-phosphate. Second, the mitochondrial outer membrane enzyme glycerol-3-phosphate acyltransferase esterifies an acyl-group to the sn-1 position of sn-glycerol 3-phosphate to form 1-acyl-sn-glycerol 3-phosphate (lysophosphatidic acid or LPA). Third, the enzyme 1-acyl-sn-glycerol-3-phosphate acyltransferase converts LPA into phosphatidic acid (PA or 1,2-diacyl-sn-glycerol 3-phosphate) by esterifying an acyl-group to the sn-2 position of the glycerol backbone. PA is then transferred to the inner mitochondrial membrane to continue cardiolipin synthesis. Fourth, magnesium-dependent phosphatidate cytidylyltransferase catalyzes the conversion of PA into CDP-diacylglycerol. Fifth, CDP-diacylglycerol--glycerol-3-phosphate 3-phosphatidyltransferase synthesizes phosphatidylglycerophosphate (PGP). Sixth, phosphatidylglycerophosphatase and protein-tyrosine phosphatase dephosphorylates PGP to form phosphatidylglycerol (PG). Last, cardiolipin synthase catalyzes the synthesis of cardiolipin by transferring a phosphatidyl group from a second CDP-diacylglycerol to PG. It requires a divalent metal cation cofactor.

## References
PMID 15057822, PMID 22673903, PMID 15489334, PMID 15632090